Cardiolipin Biosynthesis CL(18:1(9Z)/20:5(5Z,8Z,11Z,14Z,17Z)/22:5(4Z,7Z,10Z,13Z,16Z)/20:4(5Z,8Z,11Z,14Z)) (SMP0293317, PW298942)

Organism: Mus musculus
Category: Metabolite Pathway / Metabolic
Propagated by homology from PW217571

Description
Cardiolipin (CL) is an important component of the inner mitochondrial membrane where it constitutes about 20% of the total lipid composition. It is essential for the optimal function of numerous enzymes that are involved in mitochondrial energy metabolism (Wikipedia). Cardiolipin biosynthesis occurs mainly in the mitochondria, but there also exists an alternative synthesis route for CDP-diacylglycerol that takes place in the endoplasmic reticulum. This second route may supplement this pathway. All membrane-localized enzymes are coloured dark green in the image. First, dihydroxyacetone phosphate (or glycerone phosphate) from glycolysis is used by the cytosolic enzyme glycerol-3-phosphate dehydrogenase [NAD(+)] to synthesize sn-glycerol 3-phosphate. Second, the mitochondrial outer membrane enzyme glycerol-3-phosphate acyltransferase esterifies an acyl-group to the sn-1 position of sn-glycerol 3-phosphate to form 1-acyl-sn-glycerol 3-phosphate (lysophosphatidic acid or LPA). Third, the enzyme 1-acyl-sn-glycerol-3-phosphate acyltransferase converts LPA into phosphatidic acid (PA or 1,2-diacyl-sn-glycerol 3-phosphate) by esterifying an acyl-group to the sn-2 position of the glycerol backbone. PA is then transferred to the inner mitochondrial membrane to continue cardiolipin synthesis. Fourth, magnesium-dependent phosphatidate cytidylyltransferase catalyzes the conversion of PA into CDP-diacylglycerol. Fifth, CDP-diacylglycerol--glycerol-3-phosphate 3-phosphatidyltransferase synthesizes phosphatidylglycerophosphate (PGP). Sixth, phosphatidylglycerophosphatase and protein-tyrosine phosphatase dephosphorylates PGP to form phosphatidylglycerol (PG). Last, cardiolipin synthase catalyzes the synthesis of cardiolipin by transferring a phosphatidyl group from a second CDP-diacylglycerol to PG. It requires a divalent metal cation cofactor.

Reactions among these elements
1. Dihydroxyacetone phosphate + NADH => Glycerol 3-phosphate + NAD; catalysed by Glycerol-3-phosphate dehydrogenase [NAD(+)], cytoplasmic (Gpd1)
2. CDP-DG(18:1(9Z)/20:5(5Z,8Z,11Z,14Z,17Z)) + Glycerol 3-phosphate => PGP(18:1(9Z)/20:5(5Z,8Z,11Z,14Z,17Z)) + Cytidine monophosphate; catalysed by CDP-diacylglycerol--glycerol-3-phosphate 3-phosphatidyltransferase, mitochondrial
3. Oleoyl-CoA + Glycerol 3-phosphate => Coenzyme A + LysoPA(18:1(9Z)/0:0); catalysed by Glycerol-3-phosphate acyltransferase (Gpam), glycerol-3-phosphate acyltransferase
4. LysoPA(18:1(9Z)/0:0) + Eicosapentaenoyl-CoA => Coenzyme A + PA(18:1(9Z)/20:5(5Z,8Z,11Z,14Z,17Z)); catalysed by 1-Acyl-sn-glycerol-3-phosphate acyltransferase epsilon

Proteins
Glycerol-3-phosphate dehydrogenase [NAD(+)], cytoplasmic (Gpd1, P13707); Glycerol-3-phosphate dehydrogenase [NAD(+)], cytoplasmic (Gpd1, Q5DTS5); 1-Acyl-sn-glycerol-3-phosphate acyltransferase epsilon (Agpat5, Q9D1E8); 1-acyl-sn-glycerol-3-phosphate acyltransferase epsilon (Agpat5, Q8CGN6); Phosphatidate cytidylyltransferase 2 (Cds2, Q99L43); Phosphatidate cytidylyltransferase 2 (Cds2, Q6NSU1); CDP-diacylglycerol--glycerol-3-phosphate 3-phosphatidyltransferase, mitochondrial (Pgs1, Q8BHF7); CDP-diacylglycerol--glycerol-3-phosphate 3-phosphatidyltransferase, mitochondrial (Pgs1, Q8R4R7); Phosphatidylglycerophosphatase and protein-tyrosine phosphatase 1 (Ptpmt1, Q66GT5); Phosphatidylglycerophosphatase and protein-tyrosine phosphatase 1 (Ptpmt1, Q9D622); Glycerol-3-phosphate acyltransferase; Cardiolipin synthase

Genes in the diagram
Gpam, Crls1

Metabolites
CDP-DG(18:1(9Z)/20:5(5Z,8Z,11Z,14Z,17Z)); CDP-DG(22:5(4Z,7Z,10Z,13Z,16Z)/20:4(5Z,8Z,11Z,14Z)); Coenzyme A; Cytidine monophosphate; Cytidine triphosphate; Dihydroxyacetone phosphate; Eicosapentaenoyl-CoA; Glycerol 3-phosphate; Hydrogen Ion; LysoPA(18:1(9Z)/0:0); NAD; NADH; Oleoyl-CoA; PA(18:1(9Z)/20:5(5Z,8Z,11Z,14Z,17Z)); PG(16:0/16:0); PGP(18:1(9Z)/20:5(5Z,8Z,11Z,14Z,17Z)); Phosphate; Pyrophosphate; Water

References
PMID 3027100, PMID 3755721, PMID 3015943, PMID 1721057, PMID 16682971, PMID 16141072